Pseudomonas_SEED_model (gregmedlock/psy_recon): Streptomycin biosynthesis
Organism: an organism or community that the file does not name
7 reactions and 14 genes.
The model file names no subsystems; reactions are grouped by the subsystem or pathway that their identifiers have in BiGG, VMH, KEGG or MetaCyc, so a group may be only a fragment of its pathway.

1. dTTP:alpha-D-glucose-1-phosphate thymidylyltransferase, EC 2.7.7.24
   Glucose-1-phosphate + TTP <-> PPi + dTDPglucose  (cytosol_0)
   Genes: PSPTO_1079

2. dTDPglucose 4,6-hydro-lyase, EC 4.2.1.46
   dTDPglucose -> H2O + dTDP-4-oxo-6-deoxy-D-glucose  (cytosol_0)
   Genes: PSPTO_1081 or PSPTO_5396

3. dTDP-4-dehydro-6-deoxy-D-glucose 3,5-epimerase, EC 5.1.3.13
   dTDP-4-oxo-6-deoxy-D-glucose <-> dTDP-4-oxo-L-rhamnose  (cytosol_0)
   Genes: PSPTO_1077 or PSPTO_5397

4. dTDP-6-deoxy-L-mannose:NADP+ 4-oxidoreductase, EC 1.1.1.133
   NADP + dTDP-rhamnose <-> NADPH + H+ + dTDP-4-oxo-L-rhamnose  (cytosol_0)
   Genes: (PSPTO_1080 or PSPTO_0677) or (PSPTO_1080 or PSPTO_0677)

5. 1D myo Inositol 3 phosphate phosphohydrolase, EC 3.1.3.25
   H2O + Inositol 3-phosphate -> Phosphate + L-Inositol  (cytosol_0)
   Genes: PSPTO_0659 or PSPTO_1419

6. myo-Inositol:NAD+ 2-oxidoreductase, EC 1.1.1.18
   NAD + L-Inositol <-> NADH + H+ + 2-Inosose  (cytosol_0)
   Genes: PSPTO_2722 or PSPTO_3492 or PSPTO_3019 or PSPTO_3047

7. ATP:D-glucose 6-phosphotransferase, EC 2.7.1.1, 2.7.1.2
   ATP + D-Glucose <-> ADP + H+ + D-glucose-6-phosphate  (cytosol_0)
   Genes: PSPTO_1289